Aromatic Compounds Degradation, Toluene Pathway in an organism or community that the file does not name
Subsystem of SRR9275152.asm1 (Gibbons-Lab/2021_microbiome_course_data), a genome-scale metabolic model of an organism or community that the file does not name. It holds 9 reactions and 1 gene.
The model file names no subsystems; reactions are grouped by the subsystem or pathway that their identifiers have in BiGG, VMH, KEGG or MetaCyc, so a group may be only a fragment of its pathway.

reaction | equation | compartment | EC | gene rule | PMID
PXMO: Toluene monooxygenase  pWW0 | H+ + NADH + O2 + P-methyltoluene -> 4-methylbenzyl alcohol + H2O + NAD+ | cytosol | 1.14.13.- | - | -
4MBZALDH: Benzyl alcohol dehydrogenase | 4-methylbenzyl alcohol + NAD+ -> P-methylbenzaldehyde + H+ + NADH | cytosol | 1.1.1.21, 1.1.1.90 | - | -
4MBZDH: Benzaldehyde dehydrogenase | P-methylbenzaldehyde + H2O + NAD+ -> 2 H+ + NADH + P-toluate | cytosol | 1.2.1.28, 1.2.1.3, 1.2.1.7 | - | -
PTOLDOX: Benzoate 1 2 dioxygenase | H+ + NADH + O2 + P-toluate -> Cis-1,2-Dihydroxy-4-methylcyclohexa-3,5-diene-1-carboxylate + NAD+ | cytosol | 1.14.12.-, 1.14.12.10 | - | -
DH4MCHCDH: 1 2 dihydrodihydroxybenzoate dehydrogenase | Cis-1,2-Dihydroxy-4-methylcyclohexa-3,5-diene-1-carboxylate + NAD+ -> 4-Methylcatechol + CO2 + NADH | cytosol | 1.3.1.67 | - | -
4MCAT23DOX: Catechol 2 3 dioxygenase | 4-Methylcatechol + O2 -> H+ + 2-Hydroxy-5-methyl-cis,cis-muconic semialdehyde | cytosol | 1.13.11.2 | - | -
HMSH2: 2 hydroxymuconic semi aldehyde  p xylene | H2O + 2-Hydroxy-5-methyl-cis,cis-muconic semialdehyde -> 2-Hydroxy-cis-hex-2,4-dienoate + Formate + H+ | cytosol | 3.7.1.9 | - | -
OP4ENH2: 2 oxopent 4 enoate hydratase p xylene | 2-Hydroxy-cis-hex-2,4-dienoate + H2O -> 4-Hydroxy-2-oxohexanoic acid | cytosol | 4.2.1.132, 4.2.1.80 | - | -
HOPNTAL2: 4-hydroxy-2-oxopentanoate aldolase(p-xylene) | 4-Hydroxy-2-oxohexanoic acid -> Propanal + Pyruvate | cytosol | 4.1.2.n4, 4.1.3.39, 4.1.3.43 | k141_40_141 | -